Nucleotide metabolism - Salmonella enterica subsp. enterica serovar Javiana
KEGG pathway senj01232
Organism: Salmonella enterica subsp. enterica serovar Javiana (Prokaryotes > Bacteria > Enterobacteria > Salmonella)
Genes are placed on KEGG's reference pathway by orthology. The organism may not use every step.
Class: Pathway map

Deoxyribonucleotide biosynthesis, ADP/GDP/CDP/UDP => dATP/dGTP/dCTP/dUTP (module M00053, complete in this genome):
1. ADP => dADP. dADP + Thioredoxin disulfide + H2O <=> Thioredoxin + ADP (R02017, EC 1.17.4.1). Catalysed by ribonucleoside-diphosphate reductase alpha chain: CFSAN001992_19480, CFSAN001992_22170; ribonucleoside-diphosphate reductase beta chain: nrdF (CFSAN001992_19475), nrdB (CFSAN001992_22165).
2. dADP <=> dATP. ATP + dADP <=> ADP + dATP (R01137, EC 2.7.4.6). Catalysed by nucleoside-diphosphate kinase: ndk (CFSAN001992_20920).
3. New starting compound: GDP => dGDP. dGDP + Thioredoxin disulfide + H2O <=> GDP + Thioredoxin (R02019, EC 1.17.4.1). Catalysed by ribonucleoside-diphosphate reductase alpha chain: CFSAN001992_19480, CFSAN001992_22170; ribonucleoside-diphosphate reductase beta chain: nrdF, nrdB.
4. dGDP <=> dGTP. ATP + dGDP <=> ADP + dGTP (R01857, EC 2.7.4.6). Catalysed by nucleoside-diphosphate kinase: ndk.
5. New starting compound: CDP => dCDP. dCDP + Thioredoxin disulfide + H2O <=> Thioredoxin + CDP (R02024, EC 1.17.4.1). Catalysed by ribonucleoside-diphosphate reductase alpha chain: CFSAN001992_19480, CFSAN001992_22170; ribonucleoside-diphosphate reductase beta chain: nrdF, nrdB.
6. dCDP <=> dCTP. ATP + dCDP <=> ADP + dCTP (R02326, EC 2.7.4.6). Catalysed by nucleoside-diphosphate kinase: ndk.
7. New starting compound: UDP <=> dUDP. dUDP + Thioredoxin disulfide + H2O <=> Thioredoxin + UDP (R02018, EC 1.17.4.1). Catalysed by ribonucleoside-diphosphate reductase alpha chain: CFSAN001992_19480, CFSAN001992_22170; ribonucleoside-diphosphate reductase beta chain: nrdF, nrdB.
8. dUDP <=> dUTP. ATP + dUDP <=> ADP + dUTP (R02331, EC 2.7.4.6). Catalysed by nucleoside-diphosphate kinase: ndk.

Pyrimidine deoxyribonucleotide biosynthesis, UDP => dTTP (module M00938, complete in this genome):
1. UDP <=> dUDP. Reaction R02018 (CFSAN001992_19480, CFSAN001992_22170, nrdF, nrdB), as in step 7 of module M00053.
2. dUDP <=> dUTP. Reaction R02331 (ndk), as in step 8 of module M00053.
3. dUTP => dUMP. dUTP + H2O <=> dUMP + Diphosphate (R02100, EC 3.6.1.23). Catalysed by dUTP diphosphatase: dut (CFSAN001992_14995).
4. dUMP => dTMP. dUMP + 5,10-Methylenetetrahydrofolate <=> Dihydrofolate + dTMP (R02101, EC 2.1.1.45). Catalysed by thymidylate synthase: thyA (CFSAN001992_18565).
5. dTMP => dTDP. ATP + dTMP <=> ADP + dTDP (R02094, EC 2.7.4.9). Catalysed by dTMP kinase: tmk (CFSAN001992_05610).
6. dTDP <=> dTTP. ATP + dTDP <=> ADP + dTTP (R02093, EC 2.7.4.6). Catalysed by nucleoside-diphosphate kinase: ndk.

Guanine ribonucleotide biosynthesis, IMP => GDP,GTP (module M00050, complete in this genome):
1. IMP => Xanthosine 5'-phosphate. IMP + NAD+ + H2O <=> Xanthosine 5'-phosphate + NADH + H+ (R01130, EC 1.1.1.205). Catalysed by IMP dehydrogenase: CFSAN001992_20995.
2. Xanthosine 5'-phosphate => GMP. ATP + Xanthosine 5'-phosphate + Ammonia <=> AMP + Diphosphate + GMP (R01230, EC 6.3.5.2). Catalysed by GMP synthase (glutamine-hydrolysing): guaA (CFSAN001992_21000), CFSAN001992_21385. Alternatively: ATP + Xanthosine 5'-phosphate + L-Glutamine + H2O <=> AMP + Diphosphate + GMP + L-Glutamate (R01231, EC 6.3.5.2). Catalysed by GMP synthase (glutamine-hydrolysing): guaA, CFSAN001992_21385.
3. GMP <=> GDP. ATP + GMP <=> ADP + GDP (R00332, EC 2.7.4.8). Catalysed by guanylate kinase: gmk (CFSAN001992_14945).
4. GDP <=> GTP. ATP + GDP <=> ADP + GTP (R00330, EC 2.7.4.6). Catalysed by nucleoside-diphosphate kinase: ndk.

Pyrimidine ribonucleotide biosynthesis, UMP => UDP/UTP,CDP/CTP (module M00052, complete in this genome):
1. UMP <=> UDP. ATP + UMP <=> ADP + UDP (R00158, EC 2.7.4.22). Catalysed by uridylate kinase: pyrH (CFSAN001992_09890).
2. UDP <=> UTP. ATP + UDP <=> ADP + UTP (R00156, EC 2.7.4.6). Catalysed by nucleoside-diphosphate kinase: ndk.
3. UTP => CTP. ATP + UTP + Ammonia <=> ADP + Orthophosphate + CTP (R00571, EC 6.3.4.2). Catalysed by CTP synthase: pyrG (CFSAN001992_18810). Alternatively: ATP + UTP + L-Glutamine + H2O <=> ADP + Orthophosphate + CTP + L-Glutamate (R00573, EC 6.3.4.2). Catalysed by CTP synthase: pyrG.
4. CTP <=> CDP. ATP + CDP <=> ADP + CTP (R00570, EC 2.7.4.6). Catalysed by nucleoside-diphosphate kinase: ndk.

Adenine ribonucleotide biosynthesis, IMP => ADP,ATP (module M00049, complete in this genome):
1. IMP => N6-(1,2-Dicarboxyethyl)-AMP. GTP + IMP + L-Aspartate <=> GDP + Orthophosphate + N6-(1,2-Dicarboxyethyl)-AMP (R01135, EC 6.3.4.4). Catalysed by adenylosuccinate synthase: CFSAN001992_12045.
2. N6-(1,2-Dicarboxyethyl)-AMP => AMP. N6-(1,2-Dicarboxyethyl)-AMP <=> Fumarate + AMP (R01083, EC 4.3.2.2). Catalysed by adenylosuccinate lyase: CFSAN001992_05445.
3. AMP <=> ADP. ATP + AMP <=> 2 ADP (R00127, EC 2.7.4.3). Catalysed by adenylate kinase: adk (CFSAN001992_08760).
4. ADP <=> ATP. ATP + NDP <=> ADP + Nucleoside triphosphate (R00331, EC 2.7.4.6). Catalysed by nucleoside-diphosphate kinase: ndk.

Adenine ribonucleotide degradation, AMP => Urate (module M00958, partly present):
1. AMP => IMP. Reaction R00181. No gene is listed for this step.
2. IMP => Inosine. IMP + H2O <=> Inosine + Orthophosphate (R01126, EC 3.1.3.5, 3.1.3.-). Catalysed by 5'-nucleotidase: CFSAN001992_07990; 5'/3'-nucleotidase: surE (CFSAN001992_18905); 5'-nucleotidase / UDP-sugar diphosphatase: ushA (CFSAN001992_08725); GMP/IMP 5'-nucleotidase: CFSAN001992_16100.
3. From the substrate of step 1: AMP => Adenosine. AMP + H2O <=> Adenosine + Orthophosphate (R00183, EC 3.1.3.5). Catalysed by 5'-nucleotidase: CFSAN001992_07990; 5'/3'-nucleotidase: surE; 5'-nucleotidase / UDP-sugar diphosphatase: ushA.
4. Adenosine => Inosine. Adenosine + H2O <=> Inosine + Ammonia (R01560, EC 3.5.4.4). Catalysed by adenosine deaminase: CFSAN001992_04270; purine-nucleoside/S-methyl-5'-thioadenosine phosphorylase / adenosine deaminase: CFSAN001992_20360.
5. Inosine <=> Hypoxanthine. Inosine + Orthophosphate <=> Hypoxanthine + alpha-D-Ribose 1-phosphate (R01863, EC 2.4.2.1). Catalysed by purine-nucleoside phosphorylase: CFSAN001992_21465; purine-nucleoside phosphorylase: deoD (CFSAN001992_11185); purine-nucleoside/S-methyl-5'-thioadenosine phosphorylase / adenosine deaminase: CFSAN001992_20360; purine/pyrimidine-nucleoside phosphorylase: CFSAN001992_09240.
6. Hypoxanthine => Xanthine. Reaction R01768 or R01769. No gene is listed for this step.
7. Xanthine => Urate. Reaction R02103 or R02107. No gene is listed for this step.

Guanine ribonucleotide degradation, GMP => Urate (module M00959, partly present):
1. GMP => Guanosine. GMP + H2O <=> Guanosine + Orthophosphate (R01227, EC 3.1.3.5, 3.1.3.-). Catalysed by 5'-nucleotidase: CFSAN001992_07990; 5'/3'-nucleotidase: surE; 5'-nucleotidase / UDP-sugar diphosphatase: ushA; GMP/IMP 5'-nucleotidase: CFSAN001992_16100.
2. Guanosine <=> Guanine. Guanosine + Orthophosphate <=> Guanine + alpha-D-Ribose 1-phosphate (R02147, EC 2.4.2.1). Catalysed by purine-nucleoside phosphorylase: CFSAN001992_21465; purine-nucleoside phosphorylase: deoD; purine-nucleoside/S-methyl-5'-thioadenosine phosphorylase / adenosine deaminase: CFSAN001992_20360; purine/pyrimidine-nucleoside phosphorylase: CFSAN001992_09240.
3. Guanine => Xanthine. Reaction R01676. No gene is listed for this step.
4. Xanthine => Urate. Reaction R02103 or R02107. No gene is listed for this step.

Further reactions:
* AMP => Adenine. AMP + H2O <=> Adenine + D-Ribose 5-phosphate (R00182, EC 3.2.2.4). Catalysed by AMP nucleosidase: CFSAN001992_01450; pyrimidine/purine-5'-nucleotide nucleosidase: CFSAN001992_18720.
* Adenine <=> AMP. AMP + Diphosphate <=> Adenine + 5-Phospho-alpha-D-ribose 1-diphosphate (R00190, EC 2.4.2.7). Catalysed by adenine phosphoribosyltransferase: CFSAN001992_08790.
* Hypoxanthine => IMP. IMP + Diphosphate <=> Hypoxanthine + 5-Phospho-alpha-D-ribose 1-diphosphate (R01132, EC 2.4.2.8). Catalysed by hypoxanthine phosphoribosyltransferase: CFSAN001992_10145.
* GMP => IMP. IMP + Ammonia + NADP+ <=> GMP + NADPH + H+ (R01134, EC 1.7.1.7). Catalysed by GMP reductase: CFSAN001992_10290.
* dGTP => Deoxyguanosine. dGTP + H2O <=> Deoxyguanosine + Triphosphate (R01856, EC 3.1.5.1). Catalysed by dGTPase: dgt (CFSAN001992_09950).
* dGMP => Deoxyguanosine. dGMP + H2O <=> Deoxyguanosine + Orthophosphate (R01968, EC 3.1.3.5, 3.1.3.89). Catalysed by 5'-nucleotidase: CFSAN001992_07990; 5'/3'-nucleotidase: surE; 5'-deoxynucleotidase: CFSAN001992_21925; 5'-nucleotidase / UDP-sugar diphosphatase: ushA.
* Deoxyguanosine <=> Guanine. Deoxyguanosine + Orthophosphate <=> Guanine + 2-Deoxy-D-ribose 1-phosphate (R01969, EC 2.4.2.1). Catalysed by purine-nucleoside phosphorylase: CFSAN001992_21465; purine-nucleoside phosphorylase: deoD.
* Guanine => GMP. GMP + Diphosphate <=> Guanine + 5-Phospho-alpha-D-ribose 1-diphosphate (R01229, EC 2.4.2.22, 2.4.2.8). Catalysed by hypoxanthine phosphoribosyltransferase: CFSAN001992_10145; xanthine phosphoribosyltransferase: CFSAN001992_09605.
* dGMP <=> dGDP. ATP + dGMP <=> ADP + dGDP (R02090, EC 2.7.4.8). Catalysed by guanylate kinase: gmk.
* CMP => Cytosine. CMP + H2O <=> Cytosine + D-Ribose 5-phosphate (R00510, EC 3.2.2.10). Catalysed by pyrimidine/purine-5'-nucleotide nucleosidase: CFSAN001992_18720.
* Cytosine => Uracil. Cytosine + H2O <=> Uracil + Ammonia (R00974, EC 3.5.4.1). Catalysed by cytosine/creatinine deaminase: CFSAN001992_16880.
* Uracil => UMP. UMP + Diphosphate <=> Uracil + 5-Phospho-alpha-D-ribose 1-diphosphate (R00966, EC 2.4.2.9). Catalysed by uracil phosphoribosyltransferase: upp (CFSAN001992_21080).
* UMP => Uridine. UMP + H2O <=> Uridine + Orthophosphate (R00963, EC 3.1.3.5, 3.1.3.-). Catalysed by 5'-nucleotidase: CFSAN001992_07990; 5'/3'-nucleotidase: surE; pyrimidine 5'-nucleotidase: CFSAN001992_11240; 5'-nucleotidase / UDP-sugar diphosphatase: ushA.
* Uridine => UMP. ATP + Uridine <=> ADP + UMP (R00964, EC 2.7.1.48). Catalysed by uridine kinase: CFSAN001992_00810.
* UMP => Uracil. UMP + H2O <=> Uracil + D-Ribose 5-phosphate (R12955, EC 3.2.2.10). Catalysed by pyrimidine/purine-5'-nucleotide nucleosidase: CFSAN001992_18720.
* Uridine => UMP. GTP + Uridine <=> GDP + UMP (R00968, EC 2.7.1.48). Catalysed by uridine kinase: CFSAN001992_00810.
* Uridine => Uracil. Uridine + H2O <=> Uracil + D-Ribose (R01080, EC 3.2.2.3, 3.2.2.8). Catalysed by pyrimidine-specific ribonucleoside hydrolase: rihA (CFSAN001992_08050); non-specific riboncleoside hydrolase: CFSAN001992_10775.
* Uridine <=> Uracil. Uridine + Orthophosphate <=> Uracil + alpha-D-Ribose 1-phosphate (R01876, EC 2.4.2.2, 2.4.2.3). Catalysed by uridine phosphorylase: CFSAN001992_13840, CFSAN001992_14105; purine/pyrimidine-nucleoside phosphorylase: CFSAN001992_09240.
* CMP => Cytidine. CMP + H2O <=> Cytidine + Orthophosphate (R00511, EC 3.1.3.5, 3.1.3.-). Catalysed by 5'-nucleotidase: CFSAN001992_07990; 5'/3'-nucleotidase: surE; pyrimidine 5'-nucleotidase: CFSAN001992_11240; 5'-nucleotidase / UDP-sugar diphosphatase: ushA.
* Cytidine => CMP. ATP + Cytidine <=> ADP + CMP (R00513, EC 2.7.1.48). Catalysed by uridine kinase: CFSAN001992_00810.
* CMP <=> CDP. ATP + CMP <=> ADP + CDP (R00512, EC 2.7.4.25). Catalysed by CMP/dCMP kinase: cmk (CFSAN001992_06755).
* Cytidine => CMP. GTP + Cytidine <=> GDP + CMP (R00517, EC 2.7.1.48). Catalysed by uridine kinase: CFSAN001992_00810.
* Cytidine => Uridine. Cytidine + H2O <=> Uridine + Ammonia (R01878, EC 3.5.4.5). Catalysed by cytidine deaminase: CFSAN001992_00445.
* Cytidine => Cytosine. Cytidine + H2O <=> Cytosine + D-Ribose (R02137, EC 3.2.2.8). Catalysed by pyrimidine-specific ribonucleoside hydrolase: rihA; non-specific riboncleoside hydrolase: CFSAN001992_10775.
* Cytidine <=> Cytosine. Cytidine + Orthophosphate <=> Cytosine + alpha-D-Ribose 1-phosphate (R02296, EC 2.4.2.2). Catalysed by purine/pyrimidine-nucleoside phosphorylase: CFSAN001992_09240.
* dCTP => dCMP. dCTP + H2O <=> dCMP + Diphosphate (R01668, EC 3.6.1.65). Catalysed by (d)CTP diphosphatase: CFSAN001992_05090.
* dUMP => dUDP. ATP + dUMP <=> ADP + dUDP (R02098, EC 2.7.4.9). Catalysed by dTMP kinase: tmk.
* dUMP => Deoxyuridine. dUMP + H2O <=> Deoxyuridine + Orthophosphate (R02102, EC 3.1.3.5, 3.1.3.89, 3.1.3.-). Catalysed by 5'-nucleotidase: CFSAN001992_07990; 5'/3'-nucleotidase: surE; 5'-deoxynucleotidase: CFSAN001992_21925; pyrimidine 5'-nucleotidase: CFSAN001992_11240; 5'-nucleotidase / UDP-sugar diphosphatase: ushA.
* Deoxyuridine => dUMP. ATP + Deoxyuridine <=> ADP + dUMP (R02099, EC 2.7.1.21). Catalysed by thymidine kinase: CFSAN001992_02710.
* dCMP => Deoxycytidine. dCMP + H2O <=> Deoxycytidine + Orthophosphate (R01664, EC 3.1.3.5, 3.1.3.89, 3.1.3.-). Catalysed by 5'-nucleotidase: CFSAN001992_07990; 5'/3'-nucleotidase: surE; 5'-deoxynucleotidase: CFSAN001992_21925; pyrimidine 5'-nucleotidase: CFSAN001992_11240; 5'-nucleotidase / UDP-sugar diphosphatase: ushA.
* dCMP <=> dCDP. ATP + dCMP <=> ADP + dCDP (R01665, EC 2.7.4.25). Catalysed by CMP/dCMP kinase: cmk.
* Deoxycytidine => Deoxyuridine. Deoxycytidine + H2O <=> Deoxyuridine + Ammonia (R02485, EC 3.5.4.5). Catalysed by cytidine deaminase: CFSAN001992_00445.
* dCTP => dUTP. dCTP + H2O <=> dUTP + Ammonia (R02325, EC 3.5.4.13). Catalysed by dCTP deaminase: dcd (CFSAN001992_00815).
* dTMP => Thymidine. dTMP + H2O <=> Thymidine + Orthophosphate (R01569, EC 3.1.3.5, 3.1.3.89, 3.1.3.-). Catalysed by 5'-nucleotidase: CFSAN001992_07990; 5'/3'-nucleotidase: surE; 5'-deoxynucleotidase: CFSAN001992_21925; pyrimidine 5'-nucleotidase: CFSAN001992_11240; 5'-nucleotidase / UDP-sugar diphosphatase: ushA.
* Thymidine => dTMP. ATP + Thymidine <=> ADP + dTMP (R01567, EC 2.7.1.21). Catalysed by thymidine kinase: CFSAN001992_02710.
* dTMP => Thymine. dTMP + H2O <=> Thymine + 2-Deoxy-D-ribose 1-phosphate (R12956, EC 3.2.2.10). Catalysed by pyrimidine/purine-5'-nucleotide nucleosidase: CFSAN001992_18720.
* Thymidine <=> Thymine. Thymidine + Orthophosphate <=> Thymine + 2-Deoxy-D-ribose 1-phosphate (R01570, EC 2.4.2.2, 2.4.2.4). Catalysed by thymidine phosphorylase: deoA (CFSAN001992_11195); purine/pyrimidine-nucleoside phosphorylase: CFSAN001992_09240.
* dTTP => dTMP. dTTP + H2O <=> dTMP + Diphosphate (R11323, EC 3.6.1.9, 3.6.1.-). Catalysed by nucleoside triphosphate diphosphatase: mazG (CFSAN001992_18805); nucleoside triphosphate pyrophosphatase: CFSAN001992_16695.
* Inosine <=> IMP. ATP + Inosine <=> ADP + IMP (R01131, EC 2.7.1.73). Catalysed by inosine kinase: CFSAN001992_08745.
* Adenosine <=> Adenine. Adenosine + Orthophosphate <=> Adenine + alpha-D-Ribose 1-phosphate (R01561, EC 2.4.2.1). Catalysed by purine-nucleoside phosphorylase: CFSAN001992_21465; purine-nucleoside phosphorylase: deoD; purine-nucleoside/S-methyl-5'-thioadenosine phosphorylase / adenosine deaminase: CFSAN001992_20360; purine/pyrimidine-nucleoside phosphorylase: CFSAN001992_09240.
* Xanthine => Xanthosine 5'-phosphate. Xanthosine 5'-phosphate + Diphosphate <=> Xanthine + 5-Phospho-alpha-D-ribose 1-diphosphate (R02142, EC 2.4.2.22, 2.4.2.8). Catalysed by hypoxanthine phosphoribosyltransferase: CFSAN001992_10145; xanthine phosphoribosyltransferase: CFSAN001992_09605.
* Xanthosine 5'-phosphate => Xanthosine. Xanthosine 5'-phosphate + H2O <=> Xanthosine + Orthophosphate (R02719, EC 3.1.3.5). Catalysed by 5'-nucleotidase: CFSAN001992_07990; 5'/3'-nucleotidase: surE; 5'-nucleotidase / UDP-sugar diphosphatase: ushA.
* Xanthosine <=> Xanthine. Xanthosine + Orthophosphate <=> Xanthine + alpha-D-Ribose 1-phosphate (R02297, EC 2.4.2.1). Catalysed by purine-nucleoside phosphorylase: CFSAN001992_21465; purine-nucleoside phosphorylase: deoD; purine/pyrimidine-nucleoside phosphorylase: CFSAN001992_09240.
* ATP => AMP. ATP + H2O <=> AMP + Diphosphate (R00087, EC 3.6.1.9). Catalysed by nucleoside triphosphate diphosphatase: mazG.
* ATP => dATP. ATP + Formate <=> dATP + CO2 + H2O (R11634, EC 1.1.98.6). Catalysed by ribonucleoside-triphosphate reductase (formate): CFSAN001992_11710.
* GTP => GMP. GTP + H2O <=> GMP + Diphosphate (R00426, EC 3.6.1.9). Catalysed by nucleoside triphosphate diphosphatase: mazG.
* GTP => dGTP. GTP + Formate <=> dGTP + CO2 + H2O (R11633, EC 1.1.98.6). Catalysed by ribonucleoside-triphosphate reductase (formate): CFSAN001992_11710.
* UTP => UMP. UTP + H2O <=> UMP + Diphosphate (R00662, EC 3.6.1.9, 3.6.1.-). Catalysed by nucleoside triphosphate diphosphatase: mazG; nucleoside triphosphate pyrophosphatase: CFSAN001992_16695; UTP pyrophosphatase: CFSAN001992_17430.
* UTP => dUTP. UTP + Formate <=> dUTP + CO2 + H2O (R11635, EC 1.1.98.6). Catalysed by ribonucleoside-triphosphate reductase (formate): CFSAN001992_11710.
* CTP => CMP. CTP + H2O <=> CMP + Diphosphate (R00515, EC 3.6.1.65, 3.6.1.9, 3.6.1.-). Catalysed by nucleoside triphosphate diphosphatase: mazG; nucleoside triphosphate pyrophosphatase: CFSAN001992_16695; (d)CTP diphosphatase: CFSAN001992_05090.
* CTP => dCTP. CTP + Formate <=> dCTP + CO2 + H2O (R11636, EC 1.1.98.6). Catalysed by ribonucleoside-triphosphate reductase (formate): CFSAN001992_11710.
* Guanosine <=> GMP. ATP + Guanosine <=> ADP + GMP (R01228, EC 2.7.1.73). Catalysed by inosine kinase: CFSAN001992_08745.
* XTP => Xanthosine 5'-phosphate. XTP + H2O <=> Xanthosine 5'-phosphate + Diphosphate (R02720, EC 3.6.1.66). Catalysed by XTP/dITP diphosphohydrolase: CFSAN001992_18060.
* dIDP <=> dITP. ATP + dIDP <=> ADP + dITP (R03530, EC 2.7.4.6). Catalysed by nucleoside-diphosphate kinase: ndk.
* dITP => 2'-Deoxyinosine 5'-phosphate. dITP + H2O <=> 2'-Deoxyinosine 5'-phosphate + Diphosphate (R03531, EC 3.6.1.66). Catalysed by XTP/dITP diphosphohydrolase: CFSAN001992_18060.
* 2'-Deoxyinosine 5'-phosphate => Deoxyinosine. 2'-Deoxyinosine 5'-phosphate + H2O <=> Deoxyinosine + Orthophosphate (R12958, EC 3.1.3.5, 3.1.3.89). Catalysed by 5'-nucleotidase: CFSAN001992_07990; 5'/3'-nucleotidase: surE; 5'-deoxynucleotidase: CFSAN001992_21925; 5'-nucleotidase / UDP-sugar diphosphatase: ushA.
* Deoxyinosine <=> Hypoxanthine. Deoxyinosine + Orthophosphate <=> Hypoxanthine + 2-Deoxy-D-ribose 1-phosphate (R02748, EC 2.4.2.1). Catalysed by purine-nucleoside phosphorylase: CFSAN001992_21465; purine-nucleoside phosphorylase: deoD.
* XTP => XDP. XTP + H2O <=> XDP + Orthophosphate (R12589, EC 3.6.1.73). Catalysed by inosine/xanthosine triphosphatase: CFSAN001992_11115.
* ITP => IDP. ITP + H2O <=> IDP + Orthophosphate (R00719, EC 3.6.1.73). Catalysed by inosine/xanthosine triphosphatase: CFSAN001992_11115.
* IDP <=> ITP. ATP + IDP <=> ADP + ITP (R00722, EC 2.7.4.6). Catalysed by nucleoside-diphosphate kinase: ndk.
* dAMP <=> dADP. ATP + dAMP <=> ADP + dADP (R01547, EC 2.7.4.3). Catalysed by adenylate kinase: adk.
* dAMP => Deoxyadenosine. dAMP + H2O <=> Deoxyadenosine + Orthophosphate (R02088, EC 3.1.3.5, 3.1.3.89). Catalysed by 5'-nucleotidase: CFSAN001992_07990; 5'/3'-nucleotidase: surE; 5'-deoxynucleotidase: CFSAN001992_21925; 5'-nucleotidase / UDP-sugar diphosphatase: ushA.
* Deoxyadenosine => Deoxyinosine. Deoxyadenosine + H2O <=> Deoxyinosine + Ammonia (R02556, EC 3.5.4.4). Catalysed by adenosine deaminase: CFSAN001992_04270.
* Deoxyadenosine <=> Adenine. Deoxyadenosine + Orthophosphate <=> Adenine + 2-Deoxy-D-ribose 1-phosphate (R02557, EC 2.4.2.1). Catalysed by purine-nucleoside phosphorylase: CFSAN001992_21465; purine-nucleoside phosphorylase: deoD.

Modules complete in this genome:
* Adenine ribonucleotide biosynthesis, IMP => ADP,ATP (M00049)
* Guanine ribonucleotide biosynthesis, IMP => GDP,GTP (M00050)
* Pyrimidine ribonucleotide biosynthesis, UMP => UDP/UTP,CDP/CTP (M00052)
* Deoxyribonucleotide biosynthesis, ADP/GDP/CDP/UDP => dATP/dGTP/dCTP/dUTP (M00053)
* Pyrimidine deoxyribonucleotide biosynthesis, UDP => dTTP (M00938)
